One subsystem of Path2Models BMID000000142659, a genome-scale metabolic model of Escherichia coli O83:H1 (strain NRG 857C / AIEC): 18 reactions and 19 genes.
The model assigns no subsystems; reactions are grouped by the KEGG pathway of their KEGG reaction, so a group may be only a fragment of its pathway. Arrows are two-way because the pipeline did not curate directions.

- H2O + pyridoxamine 5'-phosphate(1-) + dioxygen ⇌ NH4(+) + pyridoxal 5'-phosphate + hydrogen peroxide in the intracellular. Pyridoxamine-5'-phosphate:oxygen oxidoreductase (deaminating) (EC 1.4.3.5), encoded by NRG857_08210 or MetaCyc_GI9V_1663_MONOMER. KEGG R00277.
- H2O + dioxygen + pyridoxaminium(1+) ⇌ NH4(+) + hydrogen peroxide + pyridoxal in the intracellular. Pyridoxamine:oxygen oxidoreductase (deaminating) (EC 1.4.3.5), encoded by NRG857_08210. KEGG R01710.
- H(+) + pyridoxal 5'-phosphate + ADP ⇌ ATP + pyridoxal in the intracellular. ATP:pyridoxal 5'-phosphotransferase (EC 2.7.1.35), encoded by NRG857_08200 or NRG857_12125 or MetaCyc_GI9V_1661_MONOMER or MetaCyc_GI9V_2456_MONOMER. KEGG R00174.
- dioxygen + pyridoxine ⇌ hydrogen peroxide + pyridoxal in the intracellular. Pyridoxine:oxygen oxidoreductase (deaminating) (EC 1.1.3.12, 1.4.3.5), encoded by NRG857_08210. KEGG R01711.
- H(+) + pyridoxal + NADPH ⇌ pyridoxine + NADP(+) in the intracellular. Pyridoxine:NADP+ 4-oxidoreductase (EC 1.1.1.65), encoded by NRG857_08210. KEGG R01708.
- H(+) + pyridoxine 5'-phosphate(2-) + ADP ⇌ ATP + pyridoxine in the intracellular. ATP:pyridoxine 5'-phosphotransferase (EC 2.7.1.-, 2.7.1.35), encoded by NRG857_08200 or NRG857_12125. KEGG R01909.
- H2O + pyridoxine 5'-phosphate(2-) ⇌ pyridoxine + phosphate in the intracellular. pyridoxine-5'-phosphate phosphohydrolase (EC 3.1.3.74), encoded by NRG857_08200 or NRG857_12125. KEGG R01911.
- pyridoxal + phosphate ⇌ pyridoxal 5'-phosphate + H2O in the intracellular. pyridoxal-5'-phosphate phosphohydrolase (EC 3.1.3.74), encoded by NRG857_08200 or NRG857_12125. KEGG R00173.
- dioxygen + pyridoxine 5'-phosphate(2-) ⇌ pyridoxal 5'-phosphate + hydrogen peroxide in the intracellular. Pyridoxine 5-phosphate:oxygen oxidoreductase (EC 1.4.3.5), encoded by NRG857_08210 or MetaCyc_GI9V_1663_MONOMER. KEGG R00278.
- H(+) + pyridoxamine 5'-phosphate(1-) + ADP ⇌ ATP + pyridoxaminium(1+) in the intracellular. ATP:pyridoxal 5'-phosphotransferase (EC 2.7.1.35), encoded by NRG857_08200 or NRG857_12125 or MetaCyc_GI9V_1661_MONOMER or MetaCyc_GI9V_2456_MONOMER. KEGG R02493.
- H2O + pyridoxamine 5'-phosphate(1-) ⇌ pyridoxaminium(1+) + phosphate in the intracellular. pyridoxamine-5'-phosphate phosphohydrolase (EC 3.1.3.74), encoded by NRG857_08200 or NRG857_12125. KEGG R02494.
- H(+) + 2 H2O + pyridoxine 5'-phosphate(2-) + phosphate ⇌ 3-ammonio-2-oxopropyl phosphate(1-) + 1-deoxy-D-xylulose 5-phosphate(2-) in the intracellular. pyridoxine 5'-phosphate synthase (EC 2.6.99.2), encoded by NRG857_12730 or MetaCyc_GI9V_2577_MONOMER. KEGG R05838.
- 2 H(+) + (2S)-2-amino-3-oxo-4-(phosphonatooxy)butanoate ⇌ 3-ammonio-2-oxopropyl phosphate(1-) + CO(2) in the intracellular. R07406 (EC 1.1.1.262), no gene assigned. KEGG R07406.
- H2O + 4-(phosphonooxy)-L-threonine ⇌ 4-hydroxy-L-threonine + phosphate in the intracellular. O-Phospho-4-hydroxy-L-threonine phospho-lyase (adding water) (EC 4.2.3.1), encoded by NRG857_00025. KEGG R05086.
- 2 H(+) + NADH(2-) + (2S)-2-amino-3-oxo-4-(phosphonatooxy)butanoate ⇌ 4-(phosphonooxy)-L-threonine + NAD(+) in the intracellular. NAD-dependent threonine 4-phosphate dehydrogenase (EC 1.1.1.262), encoded by NRG857_00280 or NRG857_03060 or MetaCyc_GI9V_55_MONOMER or MetaCyc_GI9V_628_MONOMER. KEGG R05681.
- H(+) + NADH(2-) + (R)-3-hydroxy-2-oxo-4-(phosphonatoooxy)butanoate ⇌ 4-O-phosphonato-D-erythronate(3-) + NAD(+) in the intracellular. 4-phospho-D-erythronate:NAD+ 2-oxidoreductase (EC 1.1.1.290), encoded by NRG857_11750 or MetaCyc_GI9V_2374_MONOMER. KEGG R04210.
- H2O + D-erythrose 4-phosphate(2-) + NAD(+) ⇌ 2 H(+) + NADH(2-) + 4-O-phosphonato-D-erythronate(3-) in the intracellular. D-erythrose 4-phosphate:NAD+ oxidoreductase (EC 1.2.1.72), encoded by NRG857_14350 or MetaCyc_GI9V_2908_MONOMER. KEGG R01825.
- 2-oxoglutarate + 4-(phosphonooxy)-L-threonine ⇌ (R)-3-hydroxy-2-oxo-4-(phosphonatoooxy)butanoate + L-glutamate in the intracellular. O-Phospho-4-hydroxy-L-threonine:2-oxoglutarate aminotransferase (EC 2.6.1.52), encoded by NRG857_04130 or MetaCyc_GI9V_847_MONOMER. KEGG R05085.

Subsystem: Vitamin B6 metabolism